Lactobacillus rhamnosus strain Lrh16 (Tjmoutinho/Lactobacillus): Methane metabolism
Organism: Lacticaseibacillus rhamnosus
3 reactions and 6 genes.
The model file names no subsystems; reactions are grouped by the subsystem or pathway that their identifiers have in BiGG, VMH, KEGG or MetaCyc, so a group may be only a fragment of its pathway.

- ATP + D-fructose-6-phosphate <-> ADP + H+ + D-fructose-1,6-bisphosphate in the cytosol. ATP:D-fructose-6-phosphate 1-phosphotransferase (EC 2.7.1.11), encoded by 47715_._166_._peg_._411 or 47715_._166_._peg_._1104.
- H2O + D-fructose-1,6-bisphosphate -> Phosphate + D-fructose-6-phosphate in the cytosol. D-Fructose-1,6-bisphosphate 1-phosphohydrolase (EC 3.1.3.11), encoded by 47715_._166_._peg_._2631 or 47715_._166_._peg_._1103.
- D-fructose-1,6-bisphosphate <-> Glycerone-phosphate + Glyceraldehyde3-phosphate in the cytosol. D-fructose-1,6-bisphosphate D-glyceraldehyde-3-phosphate-lyase (glycerone-phosphate-forming) (EC 4.1.2.13), encoded by 47715_._166_._peg_._1278 or 47715_._166_._peg_._739.

Genes: 47715_._166_._peg_._411, 47715_._166_._peg_._1104, 47715_._166_._peg_._2631, 47715_._166_._peg_._1103, 47715_._166_._peg_._1278, 47715_._166_._peg_._739